A KEGG organism pathway
Organism: Barnesiella viscericola (Prokaryotes > Bacteria > Bacteroidota > Barnesiella)
Derived from the reference map by orthology, which does not show that the pathway is active here.
Only part of this genome's gene assignments is listed here.

## Reaction sequence 1
Step 1: beta-D-Glucose 6-phosphate <=> D-Glucono-1,5-lactone 6-phosphate. beta-D-Glucose 6-phosphate + NADP+ <=> D-Glucono-1,5-lactone 6-phosphate + NADPH + H+ (R02736, EC 1.1.1.363, 1.1.1.49). Catalysed by glucose-6-phosphate 1-dehydrogenase: BARVI_05100. Alternatively: beta-D-Glucose 6-phosphate + NAD+ <=> D-Glucono-1,5-lactone 6-phosphate + NADH + H+ (R10907, EC 1.1.1.363). Catalysed by glucose-6-phosphate 1-dehydrogenase: BARVI_05100.
Step 2: D-Glucono-1,5-lactone 6-phosphate <=> 6-Phospho-D-gluconate. D-Glucono-1,5-lactone 6-phosphate + H2O <=> 6-Phospho-D-gluconate (R02035, EC 3.1.1.31). Catalysed by 6-phosphogluconolactonase: BARVI_05105.
Step 3: 6-Phospho-D-gluconate <=> D-Ribulose 5-phosphate. 6-Phospho-D-gluconate + NADP+ <=> D-Ribulose 5-phosphate + CO2 + NADPH + H+ (R01528, EC 1.1.1.44). Catalysed by 6-phosphogluconate dehydrogenase: BARVI_05095. Alternatively: 6-Phospho-D-gluconate + NAD+ <=> D-Ribulose 5-phosphate + CO2 + NADH + H+ (R10221, EC 1.1.1.343). Catalysed by 6-phosphogluconate dehydrogenase: BARVI_05095.

## Reaction sequence 2
Step 1: Acetyl-CoA <=> Acetyl phosphate. Acetyl-CoA + Orthophosphate <=> CoA + Acetyl phosphate (R00230, EC 2.3.1.8). Catalysed by phosphate acetyltransferase: BARVI_10040.
Step 2: Acetyl phosphate <=> Acetate. ATP + Acetate <=> ADP + Acetyl phosphate (R00315, EC 2.7.2.1). Catalysed by acetate kinase: BARVI_10035.

## Reaction sequence 3
Step 1: (S)-Malate <=> Pyruvate + CO2. (S)-Malate + NADP+ <=> Pyruvate + CO2 + NADPH + H+ (R00216, EC 1.1.1.40). Catalysed by malate dehydrogenase (oxaloacetate-decarboxylating)(NADP+): BARVI_12920.
Step 2: Pyruvate <=> Phosphoenolpyruvate. ATP + Pyruvate + Orthophosphate <=> AMP + Phosphoenolpyruvate + Diphosphate (R00206, EC 2.7.9.1). Catalysed by pyruvate, orthophosphate dikinase: BARVI_00160.

## Reaction sequence 4 (genes listed for only part of it)
Step 1: beta-D-Glucose 6-phosphate <=> D-Glucono-1,5-lactone 6-phosphate. Reaction R02736 (BARVI_05100), as in step 1 of reaction sequence 1. Alternatively: Reaction R10907 (BARVI_05100), as in step 1 of reaction sequence 1.
Step 2: D-Glucono-1,5-lactone 6-phosphate <=> 6-Phospho-D-gluconate. Reaction R02035 (BARVI_05105), as in step 2 of reaction sequence 1.
Step 3: 6-Phospho-D-gluconate <=> D-Ribulose 5-phosphate. Reaction R01528 (BARVI_05095), as in step 3 of reaction sequence 1. Alternatively: Reaction R10221 (BARVI_05095), as in step 3 of reaction sequence 1.
Step 4: D-Ribulose 5-phosphate <=> D-Xylulose 5-phosphate (R01529, EC 5.1.3.1). Catalysed by ribulose-phosphate 3-epimerase: BARVI_04195.
Step 5: From the product of step 3: D-Ribulose 5-phosphate <=> D-Ribose 5-phosphate. D-Ribose 5-phosphate <=> D-Ribulose 5-phosphate (R01056, EC 5.3.1.6). Catalysed by ribose 5-phosphate isomerase B: BARVI_09270.
Step 6: D-Ribose 5-phosphate + D-Xylulose 5-phosphate <=> Sedoheptulose 7-phosphate + D-Glyceraldehyde 3-phosphate. Sedoheptulose 7-phosphate + D-Glyceraldehyde 3-phosphate <=> D-Ribose 5-phosphate + D-Xylulose 5-phosphate (R01641, EC 2.2.1.1). Catalysed by transketolase: BARVI_05490.
Step 7: Sedoheptulose 7-phosphate + D-Glyceraldehyde 3-phosphate <=> D-Erythrose 4-phosphate + D-Fructose 6-phosphate. Reaction R08575.
Step 8: D-Erythrose 4-phosphate + D-Xylulose 5-phosphate <=> D-Fructose 6-phosphate + D-Glyceraldehyde 3-phosphate. D-Fructose 6-phosphate + D-Glyceraldehyde 3-phosphate <=> D-Erythrose 4-phosphate + D-Xylulose 5-phosphate (R01067, EC 2.2.1.1). Catalysed by transketolase: BARVI_05490.
Step 9: D-Fructose 6-phosphate <=> alpha-D-Glucose 6-phosphate. alpha-D-Glucose 6-phosphate <=> D-Fructose 6-phosphate (R13199, EC 5.3.1.9). Catalysed by glucose-6-phosphate isomerase: pgi (BARVI_05570).
Step 10: alpha-D-Glucose 6-phosphate <=> beta-D-Glucose 6-phosphate (R02739, EC 5.3.1.9). Catalysed by glucose-6-phosphate isomerase: pgi.

## Reaction sequence 5 (genes listed for only part of it)
Step 1: CO2 + D-Ribulose 1,5-bisphosphate <=> 3-Phospho-D-glycerate. Reaction R00024.
Step 2: 3-Phospho-D-glycerate <=> 3-Phospho-D-glyceroyl phosphate. ATP + 3-Phospho-D-glycerate <=> ADP + 3-Phospho-D-glyceroyl phosphate (R01512, EC 2.7.2.3). Catalysed by phosphoglycerate kinase: BARVI_01915.
Step 3: 3-Phospho-D-glyceroyl phosphate <=> D-Glyceraldehyde 3-phosphate. D-Glyceraldehyde 3-phosphate + Orthophosphate + NAD+ <=> 3-Phospho-D-glyceroyl phosphate + NADH + H+ (R01061, EC 1.2.1.12). Catalysed by glyceraldehyde 3-phosphate dehydrogenase (phosphorylating): BARVI_06580.
Step 4: D-Glyceraldehyde 3-phosphate <=> Glycerone phosphate (R01015, EC 5.3.1.1). Catalysed by triosephosphate isomerase (TIM): tpiA (BARVI_03345).
Step 5: D-Glyceraldehyde 3-phosphate + Glycerone phosphate <=> D-Fructose 1,6-bisphosphate. D-Fructose 1,6-bisphosphate <=> Glycerone phosphate + D-Glyceraldehyde 3-phosphate (R01068, EC 4.1.2.13). Catalysed by fructose-bisphosphate aldolase, class II: BARVI_09105.
Step 6: D-Fructose 1,6-bisphosphate <=> D-Fructose 6-phosphate. Reaction R00762.
Step 7: D-Fructose 6-phosphate + D-Glyceraldehyde 3-phosphate <=> D-Erythrose 4-phosphate + D-Xylulose 5-phosphate. Reaction R01067 (BARVI_05490), as in step 8 of reaction sequence 4.
Step 8: D-Erythrose 4-phosphate + Glycerone phosphate <=> Sedoheptulose 1,7-bisphosphate. Sedoheptulose 1,7-bisphosphate <=> Glycerone phosphate + D-Erythrose 4-phosphate (R01829, EC 4.1.2.13). Catalysed by fructose-bisphosphate aldolase, class II: BARVI_09105.
Step 9: From the product of step 7: D-Erythrose 4-phosphate + D-Fructose 6-phosphate <=> Sedoheptulose 7-phosphate + D-Glyceraldehyde 3-phosphate. Reaction R08575.
Step 10: From the product of step 8: Sedoheptulose 1,7-bisphosphate <=> Sedoheptulose 7-phosphate. Reaction R01845.
Step 11: Sedoheptulose 7-phosphate + D-Glyceraldehyde 3-phosphate <=> D-Ribose 5-phosphate + D-Xylulose 5-phosphate. Reaction R01641 (BARVI_05490), as in step 6 of reaction sequence 4.
Step 12: D-Ribose 5-phosphate <=> D-Ribulose 5-phosphate. Reaction R01056 (BARVI_09270), as in step 5 of reaction sequence 4.
Step 13: From the product of step 11: D-Xylulose 5-phosphate <=> D-Ribulose 5-phosphate. Reaction R01529 (BARVI_04195), as in step 4 of reaction sequence 4.
Step 14: D-Ribulose 5-phosphate <=> D-Ribulose 1,5-bisphosphate. Reaction R01523.

## Reaction sequence 6 (genes listed for only part of it)
Step 1: Acetyl-CoA <=> Pyruvate. 2 Reduced ferredoxin + Acetyl-CoA + CO2 + 2 H+ <=> 2 Oxidized ferredoxin + Pyruvate + CoA (R01196, EC 1.2.7.1, 1.2.7.11). Catalysed by 2-oxoglutarate/2-oxoacid ferredoxin oxidoreductase subunit alpha: BARVI_01690, BARVI_06625; 2-oxoglutarate/2-oxoacid ferredoxin oxidoreductase subunit beta: BARVI_01695, BARVI_06620; pyruvate-ferredoxin/flavodoxin oxidoreductase: BARVI_05475. Alternatively: Pyruvate + CoA + Oxidized flavodoxin <=> Acetyl-CoA + CO2 + Reduced flavodoxin (R10866, EC 1.2.8.1). Catalysed by pyruvate-ferredoxin/flavodoxin oxidoreductase: BARVI_05475.
Step 2: Pyruvate <=> Phosphoenolpyruvate. Reaction R00206 (BARVI_00160), as in step 2 of reaction sequence 3.
Step 3: Phosphoenolpyruvate <=> Oxaloacetate. Reaction R00345.
* Alternative to steps 2-3: Pyruvate <=> Oxaloacetate. ATP + Pyruvate + HCO3- <=> ADP + Orthophosphate + Oxaloacetate (R00344, EC 6.4.1.1). Catalysed by pyruvate carboxylase subunit B: BARVI_09810.
Step 4: Oxaloacetate <=> (S)-Malate. (S)-Malate + NAD+ <=> Oxaloacetate + NADH + H+ (R00342, EC 1.1.1.37). Catalysed by malate dehydrogenase: BARVI_03165, BARVI_09515.
Step 5: (S)-Malate <=> Fumarate. (S)-Malate <=> Fumarate + H2O (R01082, EC 4.2.1.2). Catalysed by fumarate hydratase, class I: BARVI_05725.
Step 6: Fumarate <=> Succinate. Quinone + Succinate <=> Hydroquinone + Fumarate (R02164, EC 1.3.5.1). Catalysed by succinate dehydrogenase flavoprotein subunit: sdhA (BARVI_07655); succinate dehydrogenase iron-sulfur subunit: BARVI_07650; succinate dehydrogenase cytochrome b subunit: BARVI_07660.
Step 7: Succinate <=> Succinyl-CoA. Reaction R00405.
Step 8: Succinyl-CoA <=> 2-Oxoglutarate. 2 Reduced ferredoxin + Succinyl-CoA + CO2 + 2 H+ <=> 2 Oxidized ferredoxin + 2-Oxoglutarate + CoA (R01197, EC 1.2.7.11, 1.2.7.3). Catalysed by 2-oxoglutarate/2-oxoacid ferredoxin oxidoreductase subunit alpha: BARVI_01690, BARVI_06625; 2-oxoglutarate/2-oxoacid ferredoxin oxidoreductase subunit beta: BARVI_01695, BARVI_06620; 2-oxoglutarate ferredoxin oxidoreductase subunit gamma: BARVI_01700.
Step 9: 2-Oxoglutarate <=> Isocitrate. Reaction R00267.
Step 10: Isocitrate <=> cis-Aconitate. Reaction R01900.
Step 11: cis-Aconitate <=> Citrate. Reaction R01325.
Step 12: Citrate <=> (3S)-Citryl-CoA. Reaction R01322.
Step 13: (3S)-Citryl-CoA <=> Oxaloacetate + Acetyl-CoA. Reaction R00354.

## Further reactions
* (S)-Methylmalonyl-CoA <=> (R)-Methylmalonyl-CoA. (R)-Methylmalonyl-CoA <=> (S)-Methylmalonyl-CoA (R02765, EC 5.1.99.1). Catalysed by methylmalonyl-CoA/ethylmalonyl-CoA epimerase: BARVI_04520.
* (R)-Methylmalonyl-CoA <=> Succinyl-CoA (R00833, EC 5.4.99.2). Catalysed by methylmalonyl-CoA mutase: BARVI_01950, BARVI_01955.
* (2S)-Ethylmalonyl-CoA <=> (2R)-Ethylmalonyl-CoA (R09979, EC 5.1.99.1). Catalysed by methylmalonyl-CoA/ethylmalonyl-CoA epimerase: BARVI_04520.
* 2-Oxoglutarate <=> L-Glutamate. L-Glutamate + NADP+ + H2O <=> 2-Oxoglutarate + Ammonia + NADPH + H+ (R00248, EC 1.4.1.13, 1.4.1.4). Catalysed by glutamate dehydrogenase (NADP+): BARVI_02700, BARVI_08755; glutamate synthase (NADPH) large chain: BARVI_00305; glutamate synthase (NADPH) small chain: gltD (BARVI_00310), BARVI_04725.
* Glycine <=> L-Serine. 5,10-Methylenetetrahydrofolate + Glycine + H2O <=> Tetrahydrofolate + L-Serine (R00945, EC 2.1.2.1). Catalysed by glycine hydroxymethyltransferase: glyA (BARVI_09775).
* Hydroxypyruvate <=> D-Glycerate. D-Glycerate + NAD+ <=> Hydroxypyruvate + NADH + H+ (R01388, EC 1.1.1.29). Catalysed by glycerate dehydrogenase: BARVI_01810.
* D-Glycerate <=> 2-Phospho-D-glycerate. D-Glycerate + ATP <=> 2-Phospho-D-glycerate + ADP (R08572, EC 2.7.1.165). Catalysed by glycerate 2-kinase: BARVI_07400.
* 2-Phospho-D-glycerate <=> Phosphoenolpyruvate. 2-Phospho-D-glycerate <=> Phosphoenolpyruvate + H2O (R00658, EC 4.2.1.11). Catalysed by enolase 1/2/3: BARVI_08410.
* Acetate <=> Acetyl-CoA. ATP + Acetate + CoA <=> AMP + Diphosphate + Acetyl-CoA (R00235, EC 6.2.1.1). Catalysed by acetyl-CoA synthetase: BARVI_08585.
* 10-Formyltetrahydrofolate <=> 5,10-Methenyltetrahydrofolate. 5,10-Methenyltetrahydrofolate + H2O <=> 10-Formyltetrahydrofolate + H+ (R01655, EC 3.5.4.9). Catalysed by methylenetetrahydrofolate dehydrogenase (NADP+) / methenyltetrahydrofolate cyclohydrolase: BARVI_12655.
* 5,10-Methenyltetrahydrofolate <=> 5,10-Methylenetetrahydrofolate. 5,10-Methylenetetrahydrofolate + NADP+ <=> 5,10-Methenyltetrahydrofolate + NADPH (R01220, EC 1.5.1.5). Catalysed by methylenetetrahydrofolate dehydrogenase (NADP+) / methenyltetrahydrofolate cyclohydrolase: BARVI_12655.
* 5,10-Methylenetetrahydrofolate <=> 5-Methyltetrahydrofolate. 5-Methyltetrahydrofolate + NAD+ <=> 5,10-Methylenetetrahydrofolate + NADH + H+ (R07168, EC 1.5.1.54). Catalysed by methylenetetrahydrofolate reductase (NADH): BARVI_02745.
* (2R)-3-Sulfolactate <=> 3-Sulfopyruvate. (2R)-3-Sulfolactate + NAD+ <=> 3-Sulfopyruvate + NADH + H+ (R07136, EC 1.1.1.37). Catalysed by malate dehydrogenase: BARVI_03165, BARVI_09515.
* L-Aspartate <=> 4-Phospho-L-aspartate. ATP + L-Aspartate <=> ADP + 4-Phospho-L-aspartate (R00480, EC 2.7.2.4). Catalysed by aspartate kinase: BARVI_01305; bifunctional aspartokinase / homoserine dehydrogenase 1: BARVI_06030.
* 4-Phospho-L-aspartate <=> L-Aspartate 4-semialdehyde. L-Aspartate 4-semialdehyde + Orthophosphate + NADP+ <=> 4-Phospho-L-aspartate + NADPH + H+ (R02291, EC 1.2.1.11). Catalysed by aspartate-semialdehyde dehydrogenase: BARVI_08115.
* D-Fructose 6-phosphate <=> D-Fructose 1,6-bisphosphate. ATP + D-Fructose 6-phosphate <=> ADP + D-Fructose 1,6-bisphosphate (R00756, EC 2.7.1.11). Catalysed by 6-phosphofructokinase 1: BARVI_05830.
* Oxaloacetate <=> Phosphoenolpyruvate. ATP + Oxaloacetate <=> ADP + Phosphoenolpyruvate + CO2 (R00341, EC 4.1.1.49). Catalysed by phosphoenolpyruvate carboxykinase (ATP): BARVI_07835.
* Acetaldehyde <=> Acetate. Acetaldehyde + NAD+ + H2O <=> Acetate + NADH + H+ (R00710, EC 1.2.1.3). Catalysed by aldehyde dehydrogenase (NAD+): BARVI_02455.
* Ethylene glycol <=> Glycolaldehyde. Ethylene glycol + NAD+ <=> Glycolaldehyde + NADH + H+ (R01781, EC 1.1.1.77). Catalysed by lactaldehyde reductase: BARVI_11200.
* Glycolate <=> Glyoxylate. Glycolate + NAD+ <=> Glyoxylate + NADH + H+ (R00717, EC 1.1.1.29). Catalysed by glycerate dehydrogenase: BARVI_01810.
* Pyruvate <=> Phosphoenolpyruvate. ATP + Pyruvate <=> ADP + Phosphoenolpyruvate (R00200, EC 2.7.1.40). Catalysed by pyruvate kinase: BARVI_07180.
* Pyruvate <=> Acetyl-CoA. Pyruvate + CoA + NAD+ <=> Acetyl-CoA + CO2 + NADH + H+ (R00209, EC 1.2.1.104). Catalysed by dihydrolipoyl dehydrogenase: BARVI_01845.
* L-Glutamate <=> L-Glutamine. 2 L-Glutamate + NADP+ <=> L-Glutamine + 2-Oxoglutarate + NADPH + H+ (R00114, EC 1.4.1.13). Catalysed by glutamate synthase (NADPH) large chain: BARVI_00305; glutamate synthase (NADPH) small chain: gltD, BARVI_04725.
* 2-Oxoglutarate <=> Succinyl-CoA. 2-Oxoglutarate + CoA + NAD+ <=> Succinyl-CoA + CO2 + NADH + H+ (R08549, EC 1.2.1.105). Catalysed by dihydrolipoyl dehydrogenase: BARVI_01845.
* L-Glutamate <=> 4-Aminobutanoate. L-Glutamate <=> 4-Aminobutanoate + CO2 (R00261, EC 4.1.1.15). Catalysed by glutamate decarboxylase: BARVI_11535.
* L-Glutamate <=> L-Glutamyl-tRNA(Glu). tRNA(Glu) + L-Glutamate + ATP <=> L-Glutamyl-tRNA(Glu) + Diphosphate + AMP (R05578, EC 6.1.1.17). Catalysed by glutamyl-tRNA synthetase: BARVI_10190.
* Hydroxymethylbilane <=> Uroporphyrinogen III. Hydroxymethylbilane <=> Uroporphyrinogen III + H2O (R03165, EC 4.2.1.75). Catalysed by uroporphyrinogen-III synthase: BARVI_07695.
* 3-Phospho-D-glycerate <=> 3-Phosphonooxypyruvate. 3-Phospho-D-glycerate + NAD+ <=> 3-Phosphonooxypyruvate + NADH + H+ (R01513, EC 1.1.1.95). Catalysed by D-3-phosphoglycerate dehydrogenase / 2-oxoglutarate reductase: BARVI_04140.
* Glycerone phosphate <=> Methylglyoxal. Glycerone phosphate <=> Methylglyoxal + Orthophosphate (R01016, EC 4.2.3.3). Catalysed by methylglyoxal synthase: BARVI_01040.
* D-Fructose 6-phosphate <=> D-Fructose 1,6-bisphosphate. Diphosphate + D-Fructose 6-phosphate <=> Orthophosphate + D-Fructose 1,6-bisphosphate (R00764, EC 2.7.1.90). Catalysed by diphosphate-dependent phosphofructokinase: BARVI_05695.
* D-Ribose 5-phosphate <=> 5-Phospho-alpha-D-ribose 1-diphosphate. ATP + D-Ribose 5-phosphate <=> AMP + 5-Phospho-alpha-D-ribose 1-diphosphate (R01049, EC 2.7.6.1). Catalysed by ribose-phosphate pyrophosphokinase: BARVI_04550.
* Glutaconyl-1-CoA <=> Crotonoyl-CoA. Glutaconyl-1-CoA <=> Crotonoyl-CoA + CO2 (R03028, EC 1.3.8.6, 7.2.4.5). Catalysed by carboxybiotin decarboxylase: BARVI_04500; glutaconyl-CoA/methylmalonyl-CoA decarboxylase subunit gamma: BARVI_04505.
* L-Serine <=> O-Acetyl-L-serine. L-Serine + Acetyl-CoA <=> O-Acetyl-L-serine + CoA (R00586, EC 2.3.1.30). Catalysed by serine O-acetyltransferase: BARVI_07560.
* Hydrogen sulfide + O-Acetyl-L-serine <=> Acetate + L-Cysteine. O-Acetyl-L-serine + Hydrogen sulfide <=> L-Cysteine + Acetate (R00897, EC 2.5.1.47). Catalysed by cysteine synthase: BARVI_00040.
* L-Serine <=> 5,10-Methylenetetrahydromethanopterin. L-Serine + 5,6,7,8-Tetrahydromethanopterin <=> 5,10-Methylenetetrahydromethanopterin + Glycine + H2O (R09099, EC 2.1.2.1). Catalysed by glycine hydroxymethyltransferase: glyA.
* 2-Phospho-D-glycerate <=> 3-Phospho-D-glycerate (R01518, EC 5.4.2.12). Catalysed by 2,3-bisphosphoglycerate-independent phosphoglycerate mutase: BARVI_09625; 2,3-bisphosphoglycerate-independent phosphoglycerate mutase: BARVI_06025.
* alpha-D-Glucose 6-phosphate <=> beta-D-Fructose 6-phosphate (R02740, EC 5.3.1.9). Catalysed by glucose-6-phosphate isomerase: pgi.
* L-Aspartate 4-semialdehyde <=> (2S,4S)-4-Hydroxy-2,3,4,5-tetrahydrodipicolinate. L-Aspartate 4-semialdehyde + Pyruvate <=> (2S,4S)-4-Hydroxy-2,3,4,5-tetrahydrodipicolinate + H2O (R10147, EC 4.3.3.7). Catalysed by 4-hydroxy-tetrahydrodipicolinate synthase: BARVI_05160.
* 5-Hydroxyisourate <=> 5-Hydroxy-2-oxo-4-ureido-2,5-dihydro-1H-imidazole-5-carboxylate. 5-Hydroxyisourate + H2O <=> 5-Hydroxy-2-oxo-4-ureido-2,5-dihydro-1H-imidazole-5-carboxylate (R06601, EC 3.5.2.17). Catalysed by 5-hydroxyisourate hydrolase: BARVI_05770.
* Ammonia <=> L-Glutamine. ATP + L-Glutamate + Ammonia <=> ADP + Orthophosphate + L-Glutamine (R00253, EC 6.3.1.2). Catalysed by glutamine synthetase: BARVI_00320, BARVI_00815.
* 3'-Phosphoadenylyl sulfate <=> Adenylyl sulfate. 3'-Phosphoadenylyl sulfate + H2O <=> Adenylyl sulfate + Orthophosphate (R00508, EC 3.1.3.7). Catalysed by bifunctional oligoribonuclease and PAP phosphatase NrnA: BARVI_01525.
* UDP-glucose <=> UDP-glucuronate. UDP-glucose + H2O + 2 NAD+ <=> UDP-glucuronate + 2 NADH + 2 H+ (R00286, EC 1.1.1.22). Catalysed by UDPglucose 6-dehydrogenase: BARVI_02960.
* O-Phospho-L-serine <=> L-Serine. O-Phospho-L-serine + H2O <=> L-Serine + Orthophosphate (R00582, EC 3.1.3.3). Catalysed by phosphoserine phosphatase: BARVI_04375.
* D-Fructose 1-phosphate <=> Glycerone phosphate. D-Fructose 1-phosphate <=> Glycerone phosphate + D-Glyceraldehyde (R02568, EC 4.1.2.13). Catalysed by fructose-bisphosphate aldolase, class II: BARVI_09105.
* alpha-D-Glucose <=> beta-D-Glucose (R01602, EC 5.1.3.3). Catalysed by aldose 1-epimerase: BARVI_00625, BARVI_02945, BARVI_06000, BARVI_10645, BARVI_11730.
* beta-D-Glucose <=> beta-D-Glucose 6-phosphate. ATP + beta-D-Glucose <=> ADP + beta-D-Glucose 6-phosphate (R01600, EC 2.7.1.2). Catalysed by glucokinase: BARVI_04720.
* alpha-D-Glucose <=> alpha-D-Glucose 6-phosphate. ATP + alpha-D-Glucose <=> ADP + alpha-D-Glucose 6-phosphate (R01786, EC 2.7.1.2). Catalysed by glucokinase: BARVI_04720.
* D-Glucose 1-phosphate <=> alpha-D-Glucose 6-phosphate (R00959, EC 5.4.2.2). Catalysed by phosphoglucomutase: BARVI_04435.
* O-Phospho-L-homoserine <=> L-Threonine. O-Phospho-L-homoserine + H2O <=> L-Threonine + Orthophosphate (R01466, EC 4.2.3.1). Catalysed by threonine synthase: BARVI_06020.
* L-Homoserine <=> L-Aspartate 4-semialdehyde. L-Homoserine + NAD+ <=> L-Aspartate 4-semialdehyde + NADH + H+ (R01773, EC 1.1.1.3). Catalysed by bifunctional aspartokinase / homoserine dehydrogenase 1: BARVI_06030.
* L-Homoserine <=> L-Aspartate 4-semialdehyde. L-Homoserine + NADP+ <=> L-Aspartate 4-semialdehyde + NADPH + H+ (R01775, EC 1.1.1.3). Catalysed by bifunctional aspartokinase / homoserine dehydrogenase 1: BARVI_06030.
* L-Homoserine <=> O-Succinyl-L-homoserine. Succinyl-CoA + L-Homoserine <=> CoA + O-Succinyl-L-homoserine (R01777, EC 2.3.1.46). Catalysed by homoserine O-succinyltransferase/O-acetyltransferase: BARVI_05135.
* L-Rhamnulose <=> L-Rhamnulose 1-phosphate. ATP + L-Rhamnulose <=> ADP + L-Rhamnulose 1-phosphate (R03014, EC 2.7.1.5). Catalysed by rhamnulokinase: BARVI_11210.
* LL-2,6-Diaminoheptanedioate <=> meso-2,6-Diaminoheptanedioate (R02735, EC 5.1.1.7). Catalysed by diaminopimelate epimerase: BARVI_00805.
* meso-2,6-Diaminoheptanedioate <=> L-Lysine. meso-2,6-Diaminoheptanedioate <=> L-Lysine + CO2 (R00451, EC 4.1.1.20). Catalysed by diaminopimelate decarboxylase: BARVI_01300.
* L-Fucose <=> L-Fuculose (R03163, EC 5.3.1.25, 5.3.1.3). Catalysed by L-fucose/D-arabinose isomerase: fucI (BARVI_11195).
* 2-Carboxy-2,5-dihydro-5-oxofuran-2-acetate <=> 2-Oxo-2,3-dihydrofuran-5-acetate. 2-Carboxy-2,5-dihydro-5-oxofuran-2-acetate <=> 2-Oxo-2,3-dihydrofuran-5-acetate + CO2 (R03470, EC 4.1.1.44). Catalysed by 4-carboxymuconolactone decarboxylase: BARVI_10245.
* D-Allose 6-phosphate <=> D-Allulose 6-phosphate (R09030, EC 5.3.1.6). Catalysed by ribose 5-phosphate isomerase B: BARVI_09270.
* O-Phospho-L-serine <=> 3-Phosphonooxypyruvate. O-Phospho-L-serine + 2-Oxoglutarate <=> 3-Phosphonooxypyruvate + L-Glutamate (R04173, EC 2.6.1.52). Catalysed by phosphoserine aminotransferase: BARVI_04135.
* 2,3,4,5-Tetrahydrodipicolinate <=> (2S,4S)-4-Hydroxy-2,3,4,5-tetrahydrodipicolinate. 2,3,4,5-Tetrahydrodipicolinate + NAD+ + H2O <=> (2S,4S)-4-Hydroxy-2,3,4,5-tetrahydrodipicolinate + NADH + H+ (R04198, EC 1.17.1.8). Catalysed by 4-hydroxy-tetrahydrodipicolinate reductase: BARVI_07540.
* 2,3,4,5-Tetrahydrodipicolinate <=> (2S,4S)-4-Hydroxy-2,3,4,5-tetrahydrodipicolinate. 2,3,4,5-Tetrahydrodipicolinate + NADP+ + H2O <=> (2S,4S)-4-Hydroxy-2,3,4,5-tetrahydrodipicolinate + NADPH + H+ (R04199, EC 1.17.1.8). Catalysed by 4-hydroxy-tetrahydrodipicolinate reductase: BARVI_07540.
* N-Succinyl-LL-2,6-diaminoheptanedioate <=> N-Succinyl-2-L-amino-6-oxoheptanedioate. N-Succinyl-LL-2,6-diaminoheptanedioate + 2-Oxoglutarate <=> N-Succinyl-2-L-amino-6-oxoheptanedioate + L-Glutamate (R04475, EC 2.6.1.17). Catalysed by acetylornithine/N-succinyldiaminopimelate aminotransferase: BARVI_09375.
* Chloroacetaldehyde <=> Chloroacetic acid. Chloroacetaldehyde + NAD+ + H2O <=> Chloroacetic acid + NADH + H+ (R05286, EC 1.2.1.3). Catalysed by aldehyde dehydrogenase (NAD+): BARVI_02455.
* trans-3-Chloroallyl aldehyde <=> trans-3-Chloroacrylic acid. trans-3-Chloroallyl aldehyde + H2O <=> trans-3-Chloroacrylic acid + 2 H+ (R05237, EC 1.2.1.3). Catalysed by aldehyde dehydrogenase (NAD+): BARVI_02455.
* cis-3-Chloroallyl aldehyde <=> cis-3-Chloroacrylic acid. cis-3-Chloroallyl aldehyde + H2O <=> cis-3-Chloroacrylic acid + 2 H+ (R05238, EC 1.2.1.3). Catalysed by aldehyde dehydrogenase (NAD+): BARVI_02455.
* 2,4-Diamino-6-nitrotoluene <=> 2,4-Diamino-6-hydroxylaminotoluene (R08034, EC 1.12.99.6). Catalysed by hydrogenase large subunit: BARVI_11255; hydrogenase small subunit: BARVI_11260.

The pathway described above: Microbial metabolism in diverse environments - Barnesiella viscericola
KEGG pathway bvs01120
Class: Pathway map

## Modules complete in this genome
* Pentose phosphate pathway, oxidative phase, glucose-6P => ribulose-5P (M00006)
* Phosphate acetyltransferase-acetate kinase pathway, acetyl-CoA => acetate (M00579)
* CAM (Crassulacean acid metabolism), light (M00169)

## Related pathways
* Glycolysis / Gluconeogenesis; Citrate cycle (TCA cycle); Pentose phosphate pathway; Pentose and glucuronate interconversions; Fructose and mannose metabolism; Ascorbate and aldarate metabolism; Purine metabolism; Glycine, serine and threonine metabolism; Lysine biosynthesis; Lysine degradation; Tyrosine metabolism; Phenylalanine metabolism; Benzoate degradation; Pyruvate metabolism; Chloroalkane and chloroalkene degradation; Glyoxylate and dicarboxylate metabolism; Methane metabolism; Carbon fixation by Calvin cycle; Other carbon fixation pathways; Vitamin B6 metabolism; Nicotinate and nicotinamide metabolism; Nitrogen metabolism; Sulfur metabolism
